Cardiolipin Biosynthesis CL(14:0/22:5(7Z,10Z,13Z,16Z,19Z)/18:1(9Z)/20:4(5Z,8Z,11Z,14Z)) (PW304871)

Organism: Mus musculus
Category: Metabolic
Propagated by homology from PW222894

Summary
Cardiolipin (CL) is an important component of the inner mitochondrial membrane where it constitutes about 20% of the total lipid composition. It is essential for the optimal function of numerous enzymes that are involved in mitochondrial energy metabolism (Wikipedia). Cardiolipin biosynthesis occurs mainly in the mitochondria, but there also exists an alternative synthesis route for CDP-diacylglycerol that takes place in the endoplasmic reticulum. This second route may supplement this pathway. All membrane-localized enzymes are coloured dark green in the image. First, dihydroxyacetone phosphate (or glycerone phosphate) from glycolysis is used by the cytosolic enzyme glycerol-3-phosphate dehydrogenase [NAD(+)] to synthesize sn-glycerol 3-phosphate. Second, the mitochondrial outer membrane enzyme glycerol-3-phosphate acyltransferase esterifies an acyl-group to the sn-1 position of sn-glycerol 3-phosphate to form 1-acyl-sn-glycerol 3-phosphate (lysophosphatidic acid or LPA). Third, the enzyme 1-acyl-sn-glycerol-3-phosphate acyltransferase converts LPA into phosphatidic acid (PA or 1,2-diacyl-sn-glycerol 3-phosphate) by esterifying an acyl-group to the sn-2 position of the glycerol backbone. PA is then transferred to the inner mitochondrial membrane to continue cardiolipin synthesis. Fourth, magnesium-dependent phosphatidate cytidylyltransferase catalyzes the conversion of PA into CDP-diacylglycerol. Fifth, CDP-diacylglycerol--glycerol-3-phosphate 3-phosphatidyltransferase synthesizes phosphatidylglycerophosphate (PGP). Sixth, phosphatidylglycerophosphatase and protein-tyrosine phosphatase dephosphorylates PGP to form phosphatidylglycerol (PG). Last, cardiolipin synthase catalyzes the synthesis of cardiolipin by transferring a phosphatidyl group from a second CDP-diacylglycerol to PG. It requires a divalent metal cation cofactor.

Proteins
Glycerol-3-phosphate dehydrogenase [NAD(+)], cytoplasmic (Gpd1, P13707); Glycerol-3-phosphate dehydrogenase [NAD(+)], cytoplasmic (Gpd1, Q5DTS5); 1-Acyl-sn-glycerol-3-phosphate acyltransferase epsilon (Agpat5, Q9D1E8); 1-acyl-sn-glycerol-3-phosphate acyltransferase epsilon (Agpat5, Q8CGN6); Phosphatidate cytidylyltransferase 2 (Cds2, Q99L43); Phosphatidate cytidylyltransferase 2 (Cds2, Q6NSU1); CDP-diacylglycerol--glycerol-3-phosphate 3-phosphatidyltransferase, mitochondrial (Pgs1, Q8BHF7); CDP-diacylglycerol--glycerol-3-phosphate 3-phosphatidyltransferase, mitochondrial (Pgs1, Q8R4R7); Phosphatidylglycerophosphatase and protein-tyrosine phosphatase 1 (Ptpmt1, Q66GT5); Phosphatidylglycerophosphatase and protein-tyrosine phosphatase 1 (Ptpmt1, Q9D622); Glycerol-3-phosphate acyltransferase; Cardiolipin synthase

Genes in the diagram
Gpam, Crls1

Metabolites
CDP-DG(14:0/18:1(9Z)); Coenzyme A; Cytidine monophosphate; Cytidine triphosphate; Dihydroxyacetone phosphate; Glycerol 3-phosphate; Hydrogen Ion; LysoPA(14:0/0:0); NAD; NADH; Oleoyl-CoA; PA(14:0/18:1(9Z)); PG(16:0/16:0); PGP(14:0/18:1(9Z)); Phosphate; Pyrophosphate; Tetradecanoyl-CoA ; Water

Reactions among these elements
1. Dihydroxyacetone phosphate + NADH => Glycerol 3-phosphate + NAD; catalyst: Glycerol-3-phosphate dehydrogenase [NAD(+)], cytoplasmic (Gpd1)
2. CDP-DG(14:0/18:1(9Z)) + Glycerol 3-phosphate => PGP(14:0/18:1(9Z)) + Cytidine monophosphate; catalyst: CDP-diacylglycerol--glycerol-3-phosphate 3-phosphatidyltransferase, mitochondrial
3. Tetradecanoyl-CoA  + Glycerol 3-phosphate => Coenzyme A + LysoPA(14:0/0:0); catalyst: Glycerol-3-phosphate acyltransferase (Gpam), glycerol-3-phosphate acyltransferase
4. LysoPA(14:0/0:0) + Oleoyl-CoA => Coenzyme A + PA(14:0/18:1(9Z)); catalyst: 1-Acyl-sn-glycerol-3-phosphate acyltransferase epsilon